Reactions with no subsystem in an organism or community that the file does not name (part 11 of 16)
Subsystem of gmx (ericamanga/SoybeanSeedModel), a genome-scale metabolic model of an organism or community that the file does not name. It holds 2664 reactions and 6118 genes.

1641. THREDEHYD-RXN (THREDEHYD_RXN_p)
   L-Threonine => 2-oxobutanoate + ammonium  (plastid)
   Genes: GLYMA.13G148600 or GLYMA.10G064000

1642. HOMOSERDEHYDROG-RXN (HOMOSERDEHYDROG_RXN_NAD_p)
   H+ + NADH + L-aspartate-semialdehyde => NAD+ + L-homoserine  (plastid)
   Genes: GLYMA.07G116600 or GLYMA.20G053200 or GLYMA.08G107800 or GLYMA.18G002900 or GLYMA.05G151100

1643. ATP-CITRATE-PRO-S--LYASE-RXN (ATP_CITRATE_PRO_S__LYASE_RXN_c)
   coenzyme A + ATP + citrate => phosphate + acetyl-CoA + ADP + Oxaloacetate  (cytosol)
   Genes: GLYMA.07G239700 or GLYMA.03G228900 or GLYMA.08G159900 or GLYMA.15G140200 or GLYMA.15G267000 or GLYMA.19G226100 or GLYMA.15G140300 or GLYMA.02G036300 or GLYMA.01G028900 or GLYMA.09G035600 or GLYMA.17G033600

1644. ATP-DEAMINASE-RXN (ATP_DEAMINASE_RXN_c)
   H+ + H2O + ATP => ammonium + ITP  (cytosol)
   Genes: GLYMA.01G119500 or GLYMA.03G055900 or GLYMA.13G071100 or GLYMA.18G127300 or GLYMA.13G071000 or GLYMA.12G142700 or GLYMA.08G295700

1645. ATP-PYROPHOSPHATASE-RXN (ATP_PYROPHOSPHATASE_RXN_c)
   H2O + ATP => H+ + diphosphate + AMP  (cytosol)
   Genes: GLYMA.17G045000 or GLYMA.18G288200 or GLYMA.15G211400 or GLYMA.11G143900 or GLYMA.13G115000 or GLYMA.10G243200 or GLYMA.15G044300 or GLYMA.19G134900 or GLYMA.17G053900 or GLYMA.03G027600

1646. ATPase_tx
   H+ + phosphate + ADP => H2O + ATP  (cytosol) Closed in the default model.

1647. Acyl_CoA_oxidase_x
   propanoyl-CoA + oxygen => acryloyl-CoA + hydrogen peroxide  (peroxisome)

1648. Alpha-Linolenate_ACT (Alpha_Linolenate_ACT_x)
   coenzyme A + ATP + Alpha-linolenate => diphosphate + AMP + LINOLENOYL-COA_x  (peroxisome)

1649. Linolenoyl-CoA_oxi (Linolenoyl_CoA_oxi_x)
   8 NAD+ + 8 H2O + 8 coenzyme A + LINOLENOYL-COA_x + 5 FAD => 8 NADH + 3 H+ + 9 acetyl-CoA + 5 FADH2  (peroxisome)

1650. Arachidate_ACT_x
   coenzyme A + ATP + arachidate => diphosphate + AMP + arachidoyl-CoA  (peroxisome)

1651. Arachidoyl-CoA_oxi (Arachidoyl_CoA_oxi_x)
   NAD+ + H2O + coenzyme A + arachidoyl-CoA + FAD => NADH + acetyl-CoA + STEAROYL-COA_x + FADH2  (peroxisome)

1652. Stearoyl-CoA_oxi (Stearoyl_CoA_oxi_x)
   NAD+ + H2O + coenzyme A + STEAROYL-COA_x + FAD => NADH + acetyl-CoA + FADH2 + PALMITYL-COA_x  (peroxisome)

1653. Palmityl-CoA_oxi (Palmityl_CoA_oxi_x)
   NAD+ + H2O + coenzyme A + FAD + PALMITYL-COA_x => NADH + acetyl-CoA + FADH2 + myristoyl-CoA  (peroxisome)

1654. Tetradecanoyl-CoA_oxi (Tetradecanoyl_CoA_oxi_x)
   6 NAD+ + 6 H2O + 6 coenzyme A + 6 FAD + myristoyl-CoA => 6 NADH + 7 acetyl-CoA + 6 FADH2  (peroxisome)

1655. BENZENE-12-DIOXYGENASE-RXN (BENZENE_12_DIOXYGENASE_RXN_c)
   H+ + NADH + oxygen + benzene => NAD + cis-1,2-dihydrobenzene-1,2-diol  (cytosol)
   Genes: GLYMA.12G094000

1656. BIS5-ADENOSYL-TRIPHOSPHATASE-RXN (BIS5_ADENOSYL_TRIPHOSPHATASE_RXN_c)
   H2O + 5',5'''-diadenosine triphosphate => 2 H+ + ADP + AMP  (cytosol)
   Genes: GLYMA.11G201800

1657. Beta_Oxidation_x
   7 NAD+ + 7 H2O + 8 coenzyme A + ATP + 7 oxygen + Palmitate => 7 NADH + 7 H+ + diphosphate + 8 acetyl-CoA + AMP + 7 hydrogen peroxide  (peroxisome)

1658. CARBAMATE-KINASE-RXN (CARBAMATE_KINASE_RXN_m)
   2 H+ + ADP + carbamoyl-phosphate => CO2 + ATP + ammonium  (mitochondrion)

1659. CARBODEHYDRAT-RXN (CARBODEHYDRAT_RXN_c)
   carbonic acid <=> CO2 + H2O  (cytosol)
   Genes: GLYMA.13G324400 or GLYMA.13G146100 or GLYMA.19G135900 or GLYMA.01G030500 or GLYMA.02G213700 or GLYMA.10G059400 or GLYMA.03G133600 or GLYMA.06G264600 or GLYMA.08G286700 or GLYMA.04G152000 or GLYMA.19G137100 or GLYMA.10G059200 or GLYMA.19G185900 or GLYMA.03G185600 or GLYMA.14G181400 or GLYMA.12G176000 or GLYMA.16G061000 or GLYMA.11G196600 or GLYMA.19G007700 or GLYMA.05G007100 or GLYMA.15G057700 or GLYMA.18G138400 or GLYMA.13G257200 or GLYMA.11G196700 or GLYMA.03G185500 or GLYMA.06G182700 or GLYMA.02G035000 or GLYMA.19G104800 or GLYMA.10G073400 or GLYMA.12G175800 or GLYMA.19G081100

1660. CARBOXYCYCLOHEXADIENYL-DEHYDRATASE-RXN (CARBOXYCYCLOHEXADIENYL_DEHYDRATASE_RXN_p)
   H+ + L-arogenate => CARBON-DIOXIDE_p + H2O + L-Phenylalanine  (plastid)
   Genes: GLYMA.13G309300 or GLYMA.13G319000 or GLYMA.12G181800 or GLYMA.12G085500 or GLYMA.11G189100 or GLYMA.U021400 or GLYMA.09G004200 or GLYMA.17G012600 or GLYMA.19G053000 or GLYMA.12G193000 or GLYMA.12G072500

1661. CARBOXYMETHYLENEBUTENOLIDASE-RXN (CARBOXYMETHYLENEBUTENOLIDASE_RXN_c)
   H2O + cis-dienelactone => H+ + 2-maleylacetate  (cytosol)
   Genes: GLYMA.17G018200 or GLYMA.13G210000 or GLYMA.06G325100 or GLYMA.04G256500

1662. CARVEOL-DEHYDROGENASE-RXN (CARVEOL_DEHYDROGENASE_RXN_c)
   NADP+ + (-)-trans-carveol => H+ + NADPH + R-(-)-carvone  (cytosol)
   Genes: GLYMA.04G174600 or GLYMA.06G190100 or GLYMA.04G003400 or GLYMA.04G003300

1663. CATAL-RXN (CATAL_RXN_x)
   2 hydrogen peroxide => 2 H2O + oxygen  (peroxisome)
   Genes: GLYMA.17G261700 or GLYMA.14G223500 or GLYMA.06G017900 or GLYMA.04G017500

1664. CATECHOL-OXIDASE-RXN (CATECHOL_OXIDASE_RXN_c)
   oxygen + 2 catechol => 2 H2O + 2 1,2-benzoquinone  (cytosol)
   Genes: GLYMA.15G071200 or GLYMA.13G242400 or GLYMA.15G071100 or GLYMA.04G121700 or GLYMA.15G071000 or GLYMA.18G225000 or GLYMA.01G139800 or GLYMA.13G242300 or GLYMA.18G225100 or GLYMA.06G270400 or GLYMA.13G183200 or GLYMA.07G193600 or GLYMA.13G183000 or GLYMA.13G183500 or GLYMA.11G151500

1665. CDP-GLYCEROL-PYROPHOSPHATASE-RXN (CDP_GLYCEROL_PYROPHOSPHATASE_RXN_c)
   H2O + CDP-glycerol => 2 H+ + sn-glycerol 3-phosphate + CMP  (cytosol)
   Genes: GLYMA.06G176400 or GLYMA.05G042300 or GLYMA.17G125000 or GLYMA.06G176500

1666. CDPKIN-RXN (CDPKIN_RXN_m)
   ATP + CDP <=> ADP + CTP  (mitochondrion)
   Genes: GLYMA.05G045200 or GLYMA.07G115900 or GLYMA.03G109500 or GLYMA.17G127400

1667. CELLULOSE_SYNTHASE_UDP_FORMING_RXN_c
   UDP-D-glucose => H+ + UDP + (1,4-beta-D-glucosyl)n  (cytosol)
   Genes: GLYMA.02G301300 or GLYMA.05G187300 or GLYMA.12G237000 or GLYMA.17G072200 or GLYMA.04G063800 or GLYMA.07G202000 or GLYMA.01G014000 or GLYMA.13G126000 or GLYMA.14G012800 or GLYMA.14G012900 or GLYMA.09G208200 or GLYMA.02G301200 or GLYMA.15G157100 or GLYMA.04G255400 or GLYMA.09G051100 or GLYMA.08G088400 or GLYMA.08G330700 or GLYMA.18G098100 or GLYMA.12G192000 or GLYMA.02G080900 or GLYMA.08G117500 or GLYMA.06G316700 or GLYMA.10G189300 or GLYMA.06G225500 or GLYMA.06G069600 or GLYMA.04G142700 or GLYMA.16G165900 or GLYMA.04G153700 or GLYMA.13G174300 or GLYMA.13G202500 or GLYMA.02G205800 or GLYMA.06G324300 or GLYMA.12G192100 or GLYMA.12G096900 or GLYMA.15G275000 or GLYMA.04G067900 or GLYMA.08G330600 or GLYMA.09G103000 or GLYMA.10G223500 or GLYMA.06G065000 or GLYMA.06G307900 or GLYMA.12G191700 or GLYMA.10G039600 or GLYMA.16G081000 or GLYMA.06G225400 or GLYMA.12G191800 or GLYMA.12G191500 or GLYMA.06G316800 or GLYMA.08G145600 or GLYMA.05G160000 or GLYMA.13G310300 or GLYMA.04G173700 or GLYMA.11G151800

1668. CHOLESTENONE-5-BETA-REDUCTASE-RXN (CHOLESTENONE_5_BETA_REDUCTASE_RXN_c)
   NADP+ + 5beta;-cholestan-3-one => H+ + NADPH + cholest-4-en-3-one  (cytosol)
   Genes: GLYMA.06G044600 or GLYMA.14G087400 or GLYMA.07G242400 or GLYMA.11G178800 or GLYMA.18G063300

1669. CINNAMYL-ALCOHOL-DEHYDROGENASE-RXN (CINNAMYL_ALCOHOL_DEHYDROGENASE_RXN_c)
   NADP+ + cinnamyl alcohol => H+ + NADPH + cinnamaldehyde  (cytosol)
   Genes: GLYMA.20G128600 or GLYMA.01G020900 or GLYMA.08G275700 or GLYMA.09G201100 or GLYMA.16G096300 or GLYMA.09G201200 or GLYMA.18G177000 or GLYMA.08G276100 or GLYMA.08G320900 or GLYMA.10G262400 or GLYMA.01G021000 or GLYMA.07G175200 or GLYMA.18G091300 or GLYMA.08G280500 or GLYMA.12G019900 or GLYMA.12G019800 or GLYMA.18G091500

1670. CINNAMOYL-COA-REDUCTASE-RXN (CINNAMOYL_COA_REDUCTASE_RXN_c)
   NADP+ + coenzyme A + cinnamaldehyde => H+ + NADPH + (E)-cinnamoyl-CoA  (cytosol)
   Genes: GLYMA.15G125100 or GLYMA.11G164700 or GLYMA.18G057900 or GLYMA.13G369800 or GLYMA.08G218100 or GLYMA.07G023700 or GLYMA.15G003600 or GLYMA.19G006900 or GLYMA.07G026300 or GLYMA.08G270600 or GLYMA.19G007200 or GLYMA.14G197600 or GLYMA.09G205700 or GLYMA.02G230500 or GLYMA.05G006600 or GLYMA.01G017100

1671. RXN-8089 (RXN_8089_c)
   oxygen + H2O + cinnamaldehyde => H+ + hydrogen peroxide + trans-cinnamate  (cytosol)
   Genes: GLYMA.02G272200 or GLYMA.14G045100 or GLYMA.02G272400

1672. Deoxycytidylate kinase (CMPKI_RXN_p)
   ATP + CMP => ADP + CDP  (plastid)
   Genes: GLYMA.03G102700 or GLYMA.07G121000

1673. CDPKIN-RXN (CDPKIN_RXN_p)
   ATP + CDP <=> ADP + CTP  (plastid)
   Genes: GLYMA.05G045200 or GLYMA.07G115900 or GLYMA.03G109500 or GLYMA.17G127400

1674. CMP_biomass
   diphosphate => CTP + RNA-processing-cost_c  (cytosol) Closed in the default model.

1675. CORTISONE-BETA-REDUCTASE-RXN (CORTISONE_BETA_REDUCTASE_RXN_c)
   NADP+ + 4,5beta;-dihydrocortisone => H+ + NADPH + cortisone  (cytosol)
   Genes: GLYMA.06G044600 or GLYMA.14G087400 or GLYMA.07G242400 or GLYMA.11G178800 or GLYMA.18G063300

1676. CYCLOHEXADIENYL-DEHYDROGENASE-RXN (CYCLOHEXADIENYL_DEHYDROGENASE_RXN_c)
   NAD + L-arogenate => NADH + CO2 + L-Tyrosine  (cytosol)
   Genes: GLYMA.02G260900

1677. MONOPHENOL-MONOOXYGENASE-RXN (MONOPHENOL_MONOOXYGENASE_RXN_c)
   oxygen + L-Tyrosine => H2O + dopaquinone  (cytosol)
   Genes: GLYMA.07G193400 or GLYMA.13G183500 or GLYMA.13G242000 or GLYMA.07G193300 or GLYMA.07G193500 or GLYMA.07G193600 or GLYMA.07G193200 or GLYMA.13G183000

1678. RXN-11369 (RXN_11369_c)
   dopaquinone + leucodopachrome => L-dopa + L-dopachrome  (cytosol)

1679. L-dopa oxidase (RXN_13061_c)
   oxygen + 2 L-dopa => 2 H2O + 2 dopaquinone  (cytosol)
   Genes: GLYMA.07G193400 or GLYMA.13G183500 or GLYMA.13G242000 or GLYMA.07G193300 or GLYMA.07G193500 or GLYMA.07G193600 or GLYMA.07G193200 or GLYMA.13G183000

1680. RXN-8483 (RXN_8483_c)
   dopaquinone => H+ + leucodopachrome  (cytosol)

1681. RXN-8478 (RXN_8478_c)
   H+ + leucodopachrome + betalamate => H2O + betanidin  (cytosol)

1682. RXN-8481 (RXN_8481_c)
   UDP-alpha;-D-glucose + leucodopachrome => H+ + UDP + cyclo-dopa 5-O-glucoside  (cytosol)
   Genes: GLYMA.14G043600 or GLYMA.14G043800 or GLYMA.14G043700 or GLYMA.02G273400 or GLYMA.15G032000

1683. RXN-8482 (RXN_8482_c)
   H+ + betalamate + cyclo-dopa 5-O-glucoside => H2O + betanin  (cytosol)

1684. DOPA dioxygenase (RXN_8460_c)
   oxygen + L-dopa => H+ + 4,5-seco-dopa  (cytosol)
   Genes: GLYMA.09G157000 or GLYMA.16G207700 or GLYMA.09G157100 or GLYMA.16G207800 or GLYMA.20G214400 or GLYMA.09G156900

1685. RXN-8461 (RXN_8461_c)
   4,5-seco-dopa => H+ + H2O + betalamate  (cytosol)

1686. RXN-8486 (RXN_8486_c)
   betalamate + dopamine => H+ + H2O + miraxanthin V  (cytosol)

1687. RXN-8487 (RXN_8487_c)
   L-Tyrosine + betalamate => H+ + H2O + portulacaxanthin II  (cytosol)

1688. RXN-8491 (RXN_8491_c)
   L-dopa + betalamate => H+ + H2O + dopaxanthin  (cytosol)

1689. RXN66-221 (RXN66_221_c)
   H+ + L-dopa => CO2 + dopamine  (cytosol)
   Genes: GLYMA.15G128000 or GLYMA.09G021700 or GLYMA.07G059000

1690. S-NORLAUDANOSOLINE-SYNTHASE-RXN (S_NORLAUDANOSOLINE_SYNTHASE_RXN_c)
   (4-hydroxyphenyl)acetaldehyde + dopamine => H2O + (S)-norcoclaurine  (cytosol)
   Genes: GLYMA.18G184600 or GLYMA.12G017100 or GLYMA.18G184700

1691. DOPACHROME-DELTA-ISOMERASE-RXN (DOPACHROME_DELTA_ISOMERASE_RXN_c)
   L-dopachrome <=> 5,6-dihydroxyindole-2-carboxylate  (cytosol)
   Genes: GLYMA.18G207400 or GLYMA.03G046300 or GLYMA.18G207200 or GLYMA.03G046200 or GLYMA.01G126200 or GLYMA.18G207300 or GLYMA.07G156500 or GLYMA.13G100900 or GLYMA.01G126000

1692. RXN-11403 (RXN_11403_c)
   H+ + L-dopachrome => CO2 + 5,6-dihydroxyindole  (cytosol)

1693. L-tyrosine monooxygenase (RXN_5861_c)
   oxygen + 2 L-Tyrosine => 2 L-dopa  (cytosol)
   Genes: GLYMA.07G193400 or GLYMA.13G183500 or GLYMA.13G242000 or GLYMA.07G193300 or GLYMA.07G193500 or GLYMA.07G193600 or GLYMA.07G193200 or GLYMA.13G183000

1694. TYROSINE--TRNA-LIGASE-RXN (TYROSINE__TRNA_LIGASE_RXN_c)
   ATP + L-Tyrosine + TYR-tRNAs_c => diphosphate + AMP + L-tyrosyl-tRNAtyr  (cytosol)
   Genes: GLYMA.01G176800 or GLYMA.14G202100 or GLYMA.02G234500 or GLYMA.11G065500 or GLYMA.12G009400

1695. pTYR_biomass
   Protein-polymerisation-cost_c + Protein-processing-cost_c + Protein-tranlocation-cost_c + L-tyrosyl-tRNAtyr => TYR-tRNAs_c  (cytosol)

1696. TYROSINE-DECARBOXYLASE-RXN (TYROSINE_DECARBOXYLASE_RXN_c)
   H+ + L-Tyrosine => CO2 + tyramine  (cytosol)
   Genes: GLYMA.15G128000 or GLYMA.09G021700 or GLYMA.07G059000 or GLYMA.19G169100 or GLYMA.03G167900

1697. tyramine oxidase (RXN_5821_c)
   oxygen + H2O + tyramine => hydrogen peroxide + ammonium + (4-hydroxyphenyl)acetaldehyde  (cytosol)

1698. tyrosol dehydrogenase (RXN3O_4113_c)
   H+ + NADH + (4-hydroxyphenyl)acetaldehyde => NAD + 4-tyrosol  (cytosol)

1699. tyrosine N-monooxygenase (TYROSINE_N_MONOOXYGENASE_RXN_c)
   NADPH + oxygen + L-Tyrosine => NADP+ + H2O + N-hydroxy-L-tyrosine  (cytosol)

1700. tyrosine N-monooxygenase (RXN_7748_c)
   H+ + NADPH + oxygen + N-hydroxy-L-tyrosine => NADP+ + H2O + N,N-dihydroxy-L-tyrosine  (cytosol)

1701. N,N-dihydroxy-L-tyrosine carboxy-lyase (RXN_7749_c)
   H+ + N,N-dihydroxy-L-tyrosine => CO2 + H2O + (Z)-[(4-hydroxyphenyl)acetaldehyde oxime]  (cytosol)

1702. RXN-12240 (RXN_12240_c)
   (Z)-[(4-hydroxyphenyl)acetaldehyde oxime] => H2O + 4-hydroxyphenylacetonitrile  (cytosol)

1703. hydroxyphenylacetonitrile 2-monooxygenase (1_14_13_42_RXN_c)
   H+ + NADPH + oxygen + 4-hydroxyphenylacetonitrile => NADP+ + H2O + (S)-4-hydroxymandelonitrile  (cytosol)

1704. HYDROXYMANDELONITRILE-LYASE-RXN (HYDROXYMANDELONITRILE_LYASE_RXN_c)
   (S)-4-hydroxymandelonitrile => hydrogen cyanide + 4-hydroxybenzaldehyde  (cytosol)
   Genes: GLYMA.04G163900

1705. RXN-743 (RXN_743_c)
   (S)-4-hydroxymandelonitrile + UDP-alpha;-D-glucose => H+ + UDP + dhurrin  (cytosol)
   Genes: GLYMA.07G175800 or GLYMA.08G244500 or GLYMA.08G244600 or GLYMA.18G016100 or GLYMA.18G265800 or GLYMA.08G244000 or GLYMA.05G055400 or GLYMA.17G137500

1706. RXN-9588 (RXN_9588_c)
   H2O + dhurrin => (S)-4-hydroxymandelonitrile + beta;-D-glucose  (cytosol)

1707. CYSTEAMINE-DIOXYGENASE-RXN (CYSTEAMINE_DIOXYGENASE_RXN_c)
   oxygen + cysteamine => H+ + hypotaurine  (cytosol)
   Genes: GLYMA.15G207700 or GLYMA.12G128900 or GLYMA.17G187300 or GLYMA.19G115600 or GLYMA.14G176800 or GLYMA.06G208100 or GLYMA.06G276400 or GLYMA.19G115300 or GLYMA.13G290000 or GLYMA.16G037600 or GLYMA.02G208600 or GLYMA.13G228800 or GLYMA.12G211700 or GLYMA.15G083700 or GLYMA.04G156900 or GLYMA.09G240100 or GLYMA.19G020500 or GLYMA.18G256400 or GLYMA.13G064300

1708. CYTIDEAM-RXN (CYTIDEAM_RXN_c)
   H+ + H2O + 2'-deoxycytidine => ammonium + 2'-deoxyuridine  (cytosol)
   Genes: GLYMA.05G222300 or GLYMA.04G154700 or GLYMA.08G029000 or GLYMA.07G129300

1709. DURIDKI-RXN (DURIDKI_RXN_c)
   ATP + 2'-deoxyuridine => H+ + ADP + dUMP  (cytosol)
   Genes: GLYMA.04G256800 or GLYMA.06G324700 or GLYMA.13G025800 or GLYMA.15G116000 or GLYMA.20G059200 or GLYMA.09G011500

1710. CYTOCHROME_B5_REDUCTASE_RXN_c
   NADH + 2 FERRICYTOCHROME-B5_c => NAD + H+ + 2 FERROCYTOCHROME-B5_c  (cytosol)
   Genes: GLYMA.05G008100 or GLYMA.12G009100 or GLYMA.08G228300 or GLYMA.09G227600 or GLYMA.17G116400 or GLYMA.19G119000 or GLYMA.15G220800 or GLYMA.03G006900 or GLYMA.20G057600

1711. D-RIBULOKIN-RXN (D_RIBULOKIN_RXN_c)
   ATP + D-ribulose => H+ + ADP + D-ribulose 5-phosphate  (cytosol)

1712. D-XYLULOSE-REDUCTASE-RXN (D_XYLULOSE_REDUCTASE_RXN_c)
   NAD + xylitol => H+ + NADH + D-xylulose  (cytosol)
   Genes: GLYMA.17G107900

1713. XYLULOKIN-RXN (XYLULOKIN_RXN_c)
   ATP + D-xylulose => H+ + ADP + D-xylulose 5-phosphate  (cytosol)
   Genes: GLYMA.06G090400 or GLYMA.04G088400

1714. DADPKIN-RXN (DADPKIN_RXN_m)
   ATP + dADP <=> ADP + dATP  (mitochondrion)
   Genes: GLYMA.07G115900 or GLYMA.03G109500

1715. DADPKIN-RXN (DADPKIN_RXN_p)
   ATP + dADP <=> ADP + dATP  (plastid)
   Genes: GLYMA.07G115900 or GLYMA.03G109500

1716. DALADALALIG-RXN (DALADALALIG_RXN_c)
   ATP + 2 D-alanine => H+ + phosphate + ADP + D-alanyl-D-alanine  (cytosol)
   Genes: GLYMA.09G279500 or GLYMA.18G209600

1717. DCDPKIN-RXN (DCDPKIN_RXN_m)
   ATP + dCDP <=> ADP + dCTP  (mitochondrion)
   Genes: GLYMA.07G115900 or GLYMA.03G109500

1718. DCDPKIN-RXN (DCDPKIN_RXN_p)
   ATP + dCDP <=> ADP + dCTP  (plastid)
   Genes: GLYMA.07G115900 or GLYMA.03G109500

1719. DCYSDESULF-RXN (DCYSDESULF_RXN_c)
   H2O + D-cysteine => pyruvate + ammonium + hydrogen sulfide  (cytosol)
   Genes: GLYMA.11G244400 or GLYMA.05G248600

1720. 2-dehydro-3-deoxy-6-phosphogalactonate aldolase (DEHYDDEOXPHOSGALACT_ALDOL_RXN_c)
   2-dehydro-3-deoxy-D-galactonate 6-phosphate => pyruvate + D-glyceraldehyde 3-phosphate  (cytosol)
   Genes: GLYMA.09G240200 or GLYMA.18G256300

1721. DEOXYADENOSINE-KINASE-RXN (DEOXYADENOSINE_KINASE_RXN_c)
   ATP + 2'-deoxyadenosine => H+ + ADP + dAMP  (cytosol)
   Genes: GLYMA.04G256800 or GLYMA.06G324700

1722. DEOXYADENYLATE-KINASE-RXN (DEOXYADENYLATE_KINASE_RXN_c)
   ATP + dAMP => ADP + dADP  (cytosol)
   Genes: GLYMA.02G076000 or GLYMA.16G158000 or GLYMA.10G187200 or GLYMA.20G203300

1723. DADPKIN-RXN (DADPKIN_RXN_c)
   ATP + dADP <=> ADP + dATP  (cytosol)
   Genes: GLYMA.07G115900 or GLYMA.03G109500

1724. RXN-14195 (RXN_14195_c)
   2 H2O + dATP => 2 H+ + 2 phosphate + dAMP  (cytosol)

1725. RXN-14214 (RXN_14214_c)
   H2O + dATP => H+ + phosphate + dADP  (cytosol)

1726. RXN-14215 (RXN_14215_c)
   H2O + dADP => H+ + phosphate + dAMP  (cytosol)

1727. RXN0-384 (RXN0_384_c)
   H2O + dATP => H+ + diphosphate + dAMP  (cytosol)

1728. DEOXYGUANOSINE-KINASE-RXN (DEOXYGUANOSINE_KINASE_RXN_c)
   ATP + 2'-deoxyguanosine => H+ + ADP + dGMP  (cytosol)
   Genes: GLYMA.04G256800 or GLYMA.06G324700

1729. DGDPKIN-RXN (DGDPKIN_RXN_m)
   ATP + dGDP <=> ADP + dGTP  (mitochondrion)
   Genes: GLYMA.07G115900 or GLYMA.03G109500

1730. DGDPKIN-RXN (DGDPKIN_RXN_p)
   ATP + dGDP <=> ADP + dGTP  (plastid)
   Genes: GLYMA.07G115900 or GLYMA.03G109500

1731. DIAMINOPIMEPIM-RXN (DIAMINOPIMEPIM_RXN_p)
   L,L-diaminopimelate <=> meso-diaminopimelate  (plastid)
   Genes: GLYMA.19G174300 or GLYMA.03G173400

1732. DIAMINOPIMDECARB-RXN (DIAMINOPIMDECARB_RXN_p)
   H+ + meso-diaminopimelate => CARBON-DIOXIDE_p + L-Lysine  (plastid)
   Genes: GLYMA.10G053600 or GLYMA.03G181200 or GLYMA.13G140700 or GLYMA.19G182000

1733. DNA_Processing_c
   1.372 H2O + 1.372 ATP => 1.372 H+ + 1.372 phosphate + 1.372 ADP + DNA-processing-cost_c  (cytosol)

1734. DTDPKIN-RXN (DTDPKIN_RXN_m)
   ATP + dTDP <=> ADP + dTTP  (mitochondrion)
   Genes: GLYMA.07G115900 or GLYMA.03G109500

1735. DTDPKIN-RXN (DTDPKIN_RXN_p)
   ATP + dTDP <=> ADP + dTTP  (plastid)
   Genes: GLYMA.07G115900 or GLYMA.03G109500

1736. DUDPKIN-RXN (DUDPKIN_RXN_m)
   ATP + dUDP => ADP + dUTP  (mitochondrion)
   Genes: GLYMA.07G115900 or GLYMA.03G109500

1737. DUDPKIN-RXN (DUDPKIN_RXN_p)
   ATP + dUDP => ADP + dUTP  (plastid)
   Genes: GLYMA.07G115900 or GLYMA.03G109500

1738. Dodecanoate_ACT_x
   coenzyme A + ATP + ddca => diphosphate + AMP + LAUROYLCOA-CPD_x  (peroxisome)

1739. Lauroyl-CoA_oxi (Lauroyl_CoA_oxi_x)
   5 NAD+ + 5 H2O + 5 coenzyme A + 5 FAD + LAUROYLCOA-CPD_x => 5 NADH + 6 acetyl-CoA + 5 FADH2  (peroxisome)

1740. ENZRXN-201-RXN (ENZRXN_201_RXN_c)
   NADP+ + n-butanol <=> H+ + NADPH + butanal  (cytosol)
   Genes: GLYMA.07G137200 or GLYMA.03G066800 or GLYMA.09G229500 or GLYMA.12G006800 or GLYMA.03G241400 or GLYMA.03G066600 or GLYMA.01G102500 or GLYMA.01G102900 or GLYMA.03G070100 or GLYMA.01G102600 or GLYMA.10G155300 or GLYMA.18G187600 or GLYMA.09G117300 or GLYMA.20G233000 or GLYMA.16G042000 or GLYMA.03G066700 or GLYMA.07G258200 or GLYMA.19G238900 or GLYMA.03G238800 or GLYMA.18G187900 or GLYMA.03G238900

1741. RXN-9562 (RXN_9562_c)
   butanal + norfuraneol => H2O + (2E)-2-butylidene-4-hydroxy-5-methyl-3(2H)-furanone  (cytosol)

1742. RXN-9565 (RXN_9565_c)
   H+ + NADPH + (2E)-2-butylidene-4-hydroxy-5-methyl-3(2H)-furanone => NADP+ + 2-butyl-4-hydroxy-5-methyl-3(2H)-furanone  (cytosol)
   Genes: GLYMA.19G008700 or GLYMA.19G008300 or GLYMA.19G008500 or GLYMA.19G008600 or GLYMA.16G073600

1743. ESTRADIOL-17-BETA-DEHYDROGENASE-RXN (ESTRADIOL_17_BETA_DEHYDROGENASE_RXN_NAD_c)
   NAD + 17beta;-estradiol => H+ + NADH + estrone  (cytosol)
   Genes: GLYMA.05G203300 or GLYMA.05G203400 or GLYMA.01G227900 or GLYMA.08G010800 or GLYMA.11G057800 or GLYMA.06G216900 or GLYMA.09G056500 or GLYMA.05G203200 or GLYMA.12G163000 or GLYMA.11G015100

1744. FAD-PYROPHOSPHATASE-RXN (FAD_PYROPHOSPHATASE_RXN_c)
   H2O + FAD => 2 H+ + AMP + FMN  (cytosol)
   Genes: GLYMA.03G145000 or GLYMA.09G111000 or GLYMA.19G148100 or GLYMA.02G172600

1745. FAD (FAD_reg_x)
   oxygen + FADH2 => H+ + hydrogen peroxide + FAD  (peroxisome)

1746. FORMAMIDASE-RXN (FORMAMIDASE_RXN_c)
   H2O + formamide => Formate + ammonium  (cytosol)
   Genes: GLYMA.17G161900

1747. FattyAcid_biomass
   H+ + diphosphate + AMP => ATP + palmitate  (cytosol) Closed in the default model.

1748. RXN-1061 (RXN_1061_c)
   H+ + NADPH + oxygen + palmitate => NADP+ + H2O + 16-hydroxypalmitate  (cytosol)
   Genes: GLYMA.03G008100 or GLYMA.07G069500 or GLYMA.11G212000 or GLYMA.10G068500 or GLYMA.11G185700 or GLYMA.03G193500 or GLYMA.12G087200

1749. RXN-1062 (RXN_1062_c)
   H+ + NADPH + oxygen + 16-hydroxypalmitate => NADP+ + H2O + 10,16-dihydroxypalmitate  (cytosol)
   Genes: GLYMA.18G134000

1750. RXN-13728 (RXN_13728_c)
   16-hydroxypalmitate + sinapoyl-CoA => coenzyme A + 16-sinapoyloxypalmitate  (cytosol)
   Genes: GLYMA.14G071600

1751. RXN-9802 (RXN_9802_c)
   NADP+ + 16-hydroxypalmitate => H+ + NADPH + 16-oxo-palmitate  (cytosol)
   Genes: GLYMA.U040400 or GLYMA.17G132100 or GLYMA.11G026800 or GLYMA.07G009900 or GLYMA.01G048900 or GLYMA.01G048800 or GLYMA.05G050100 or GLYMA.10G239800 or GLYMA.20G154800 or GLYMA.08G193100 or GLYMA.U040500 or GLYMA.13G350300 or GLYMA.02G108400 or GLYMA.15G024200

1752. RXN-9803 (RXN_9803_c)
   NADP+ + H2O + 16-oxo-palmitate => 2 H+ + NADPH + hexadecanedioate  (cytosol)

1753. RXN-9623 (RXN_9623_c)
   coenzyme A + ATP + palmitate => palmitoyl-CoA + diphosphate + AMP  (cytosol)
   Genes: GLYMA.11G017900 or GLYMA.01G225200 or GLYMA.05G216600 or GLYMA.10G010800 or GLYMA.13G010100 or GLYMA.12G146300 or GLYMA.03G221400 or GLYMA.11G122500 or GLYMA.20G060100 or GLYMA.19G059400 or GLYMA.14G149700 or GLYMA.13G079900 or GLYMA.07G161900 or GLYMA.07G116200 or GLYMA.12G047400 or GLYMA.03G092900 or GLYMA.08G022400 or GLYMA.06G112900 or GLYMA.20G060300 or GLYMA.19G218300 or GLYMA.20G007900 or GLYMA.05G087900 or GLYMA.02G010300 or GLYMA.10G092900

1754. PALMITOYL-COA-HYDROLASE-RXN (PALMITOYL_COA_HYDROLASE_RXN_c)
   H2O + palmitoyl-CoA => H+ + coenzyme A + palmitate  (cytosol)
   Genes: GLYMA.18G246900 or GLYMA.02G139600 or GLYMA.18G232000 or GLYMA.18G232200 or GLYMA.07G205900 or GLYMA.09G260200 or GLYMA.03G009800 or GLYMA.07G071300 or GLYMA.09G246100 or GLYMA.18G232300 or GLYMA.18G232100 or GLYMA.03G197700 or GLYMA.11G014500 or GLYMA.01G231600

1755. 1-acylglycerophosphocholine O-acyltransferase (RXN_15066_c)
   palmitoyl-CoA + 1-16:0-2-lysophosphatidylcholine <=> coenzyme A + 1,2-dipalmitoyl-phosphatidylcholine  (cytosol)
   Genes: GLYMA.03G235600 or GLYMA.09G195000 or GLYMA.19G233400 or GLYMA.16G110900

1756. phospholipase A2 (RXN_15065_c)
   H2O + 1,2-dipalmitoyl-phosphatidylcholine => H+ + palmitate + 1-16:0-2-lysophosphatidylcholine  (cytosol)

1757. SERINE-C-PALMITOYLTRANSFERASE-RXN (SERINE_C_PALMITOYLTRANSFERASE_RXN_c)
   H+ + palmitoyl-CoA + L-Serine => CO2 + coenzyme A + 3-dehydrosphinganine  (cytosol)
   Genes: GLYMA.17G239700 or GLYMA.16G146500 or GLYMA.14G085100 or GLYMA.02G065400

1758. 3-DEHYDROSPHINGANINE-REDUCTASE-RXN (3_DEHYDROSPHINGANINE_REDUCTASE_RXN_c)
   H+ + NADPH + 3-dehydrosphinganine => NADP+ + sphinganine  (cytosol)
   Genes: GLYMA.12G174300 or GLYMA.05G090600 or GLYMA.13G207200 or GLYMA.15G105400

1759. RXN-12644 (RXN_12644_c)
   NADP+ + sphinganine => H+ + NADPH + 3-dehydrosphinganine  (cytosol)
   Genes: GLYMA.13G207200 or GLYMA.15G105400

1760. dihydrospingosine C-4 hydroxylase (RXN3O_1380_c)
   H+ + NADPH + oxygen + sphinganine => NADP+ + H2O + phytosphingosine  (cytosol)
   Genes: GLYMA.02G106700 or GLYMA.20G172000 or GLYMA.10G219700 or GLYMA.01G046500

1761. phytosphingosine kinase (RXN3O_458_c)
   ATP + phytosphingosine => H+ + ADP + phytosphingosine 1-phosphate  (cytosol)

1762. SPHINGANINE-KINASE-RXN (SPHINGANINE_KINASE_RXN_c)
   ATP + sphinganine => H+ + ADP + sphinganine 1-phosphate  (cytosol)
   Genes: GLYMA.15G067800 or GLYMA.13G246000 or GLYMA.08G058400 or GLYMA.07G190900 or GLYMA.05G000200 or GLYMA.19G000300

1763. SPHINGANINE-1-PHOSPHATE-ALDOLASE-RXN (SPHINGANINE_1_PHOSPHATE_ALDOLASE_RXN_c)
   sphinganine 1-phosphate => palmitaldehyde + phosphoryl-ethanolamine  (cytosol)
   Genes: GLYMA.02G097200 or GLYMA.12G127800 or GLYMA.18G284300

1764. 1.2.1.42-RXN (1_2_1_42_RXN_c)
   NAD + coenzyme A + palmitaldehyde => H+ + NADH + palmitoyl-CoA  (cytosol)
   Genes: GLYMA.02G169100 or GLYMA.09G104800

1765. 2-HEXADECENAL-REDUCTASE-RXN (2_HEXADECENAL_REDUCTASE_RXN_c)
   NADP+ + palmitaldehyde => H+ + NADPH + 2-trans-hexadecenal  (cytosol)
   Genes: GLYMA.10G287900 or GLYMA.12G227400 or GLYMA.13G272900

1766. RXN-7948 (RXN_7948_c)
   H2O + phosphoryl-ethanolamine => phosphate + ethanolamine  (cytosol)
   Genes: GLYMA.08G195100 or GLYMA.07G011900 or GLYMA.15G023100 or GLYMA.08G195000 or GLYMA.15G023000 or GLYMA.13G351600 or GLYMA.08G194900 or GLYMA.07G011800

1767. ETHANOLAMINE-KINASE-RXN (ETHANOLAMINE_KINASE_RXN_c)
   ATP + ethanolamine => H+ + phosphoryl-ethanolamine + ADP  (cytosol)
   Genes: GLYMA.02G078500 or GLYMA.01G112000 or GLYMA.14G073400 or GLYMA.06G216800 or GLYMA.06G309300 or GLYMA.10G221200 or GLYMA.13G189900 or GLYMA.04G148300 or GLYMA.20G170300 or GLYMA.04G132000

1768. RXN-5761 (RXN_5761_c)
   S-adenosyl-L-methionine + ethanolamine => H+ + S-adenosyl-L-homocysteine + N-monomethylethanolamine  (cytosol)

1769. RXN-5762 (RXN_5762_c)
   S-adenosyl-L-methionine + N-monomethylethanolamine => H+ + S-adenosyl-L-homocysteine + N-dimethylethanolamine  (cytosol)

1770. RXN-5763 (RXN_5763_c)
   S-adenosyl-L-methionine + N-dimethylethanolamine => H+ + S-adenosyl-L-homocysteine + choline  (cytosol)

1771. GDPKIN-RXN (GDPKIN_RXN_c)
   ATP + GDP <=> ADP + GTP  (cytosol)
   Genes: GLYMA.05G045200 or GLYMA.17G127400

1772. GDPKIN-RXN (GDPKIN_RXN_m)
   ATP + GDP <=> ADP + GTP  (mitochondrion)
   Genes: GLYMA.05G045200 or GLYMA.17G127400

1773. GDPKIN-RXN (GDPKIN_RXN_p)
   ATP + GDP <=> ADP + GTP  (plastid)
   Genes: GLYMA.05G045200 or GLYMA.17G127400

1774. GLUCONOLACT-RXN (GLUCONOLACT_RXN_c)
   H2O + D-glucono-1,5-lactone => H+ + D-gluconate  (cytosol)

1775. GLUCURONATE-REDUCTASE-RXN (GLUCURONATE_REDUCTASE_RXN_c)
   H+ + NADPH + aldehydo-D-glucuronate => NADP+ + L-gulonate  (cytosol)

1776. GLUTACONYL_COA_DECARBOXYLASE_RXN_x
   H+ + GLUTACONYL-COA_x => crotonyl-CoA + CARBON-DIOXIDE_x  (peroxisome)

1777. 3-HYDROXBUTYRYL-COA-DEHYDRATASE-RXN (3_HYDROXBUTYRYL_COA_DEHYDRATASE_RXN_x)
   crotonyl-CoA + H2O => (R)-3-hydroxybutanoyl-CoA  (peroxisome)
   Genes: GLYMA.17G027700 or GLYMA.17G034100 or GLYMA.07G239200 or GLYMA.07G246300 or GLYMA.17G027600 or GLYMA.01G088700

1778. BHBDCLOS-RXN (BHBDCLOS_RXN_x)
   NAD+ + (R)-3-hydroxybutanoyl-CoA => NADH + H+ + acetoacetyl-CoA  (peroxisome)
   Genes: GLYMA.17G027700 or GLYMA.17G027600 or GLYMA.07G246300

1779. GLYCEROL-1-PHOSPHATASE-RXN (GLYCEROL_1_PHOSPHATASE_RXN_c)
   H2O + glycerol 1-phosphate => phosphate + Glycerol  (cytosol)
   Genes: GLYMA.13G096400

1780. GLYCEROL-DEHYDROGENASE-NADP+-RXN (GLYCEROL_DEHYDROGENASE_NADP_RXN_c)
   NADP+ + Glycerol => H+ + NADPH + D-glyceraldehyde  (cytosol)
   Genes: GLYMA.13G318000 or GLYMA.12G183100

1781. TRIOKINASE-RXN (TRIOKINASE_RXN_c)
   ATP + D-glyceraldehyde => H+ + D-glyceraldehyde 3-phosphate + ADP  (cytosol)
   Genes: GLYMA.09G170600 or GLYMA.07G107100

1782. L-glyceraldehyde reductase (RXN_11382_c)
   NADP+ + Glycerol => H+ + NADPH + L-glyceraldehyde  (cytosol)

1783. GLYCERONE-KINASE-RXN (GLYCERONE_KINASE_RXN_c)
   ATP + dihydroxyacetone => H+ + dihydroxyacetone phosphate + ADP  (cytosol)
   Genes: GLYMA.15G201200 or GLYMA.15G189400 or GLYMA.07G107100 or GLYMA.09G170600

1784. GLYOXYLATE-REDUCTASE-NADP+-RXN (GLYOXYLATE_REDUCTASE_NADP_RXN_p)
   NADPH + H+ + Glyoxalate => NADP + Glycolate  (plastid)
   Genes: GLYMA.07G081800 or GLYMA.07G082100 or GLYMA.03G020000 or GLYMA.03G019900 or GLYMA.07G082000 or GLYMA.08G205000 or GLYMA.07G081900 or GLYMA.13G349100

1785. GMP_biomass
   diphosphate => GTP + RNA-processing-cost_c  (cytosol) Closed in the default model.

1786. GTP-CYCLOHYDRO-I-RXN (GTP_CYCLOHYDRO_I_RXN_c)
   H2O + GTP => H+ + Formate + 7,8-dihydroneopterin 3'-triphosphate  (cytosol)
   Genes: GLYMA.16G089300 or GLYMA.03G085100 or GLYMA.08G347400 or GLYMA.18G158900 or GLYMA.03G085500

1787. H2NEOPTERINP3PYROPHOSPHOHYDRO-RXN (H2NEOPTERINP3PYROPHOSPHOHYDRO_RXN_c)
   H2O + 7,8-dihydroneopterin 3'-triphosphate => H+ + diphosphate + 7,8-dihydroneopterin 3'-phosphate  (cytosol)
   Genes: GLYMA.02G131100 or GLYMA.02G118300 or GLYMA.01G090900 or GLYMA.U037000 or GLYMA.02G130900 or GLYMA.02G118100

1788. DIHYDRONEOPTERIN-MONO-P-DEPHOS-RXN (DIHYDRONEOPTERIN_MONO_P_DEPHOS_RXN_c)
   H2O + 7,8-dihydroneopterin 3'-phosphate => phosphate + 7,8-dihydroneopterin  (cytosol)

1789. H2NEOPTERINALDOL-RXN (H2NEOPTERINALDOL_RXN_c)
   7,8-dihydroneopterin => AMINO-OH-HYDROXYMETHYL-DIHYDROPTERIDINE_c + glycolaldehyde  (cytosol)
   Genes: GLYMA.16G034300 or GLYMA.19G201200 or GLYMA.07G068300 or GLYMA.03G203800

1790. GLYCOLALD_DEHYDROG_RXN_c
   NAD + H2O + glycolaldehyde => 2 H+ + NADH + Glycolate  (cytosol)

1791. GTP-CYCLOHYDRO-II-RXN (GTP_CYCLOHYDRO_II_RXN_c)
   3 H2O + GTP => 2 H+ + Formate + diphosphate + 2,5-diamino-6-(5-phospho-D-ribosylamino)pyrimidin-4(3H)-one  (cytosol)
   Genes: GLYMA.15G041600 or GLYMA.13G042600 or GLYMA.08G132700 or GLYMA.15G055700 or GLYMA.08G177300 or GLYMA.13G332600 or GLYMA.08G070400 or GLYMA.05G175500

1792. RIBOFLAVINSYNDEAM-RXN (RIBOFLAVINSYNDEAM_RXN_c)
   H+ + H2O + 2,5-diamino-6-(5-phospho-D-ribosylamino)pyrimidin-4(3H)-one => ammonium + 5-amino-6-(5-phospho-D-ribosylamino)uracil  (cytosol)
   Genes: GLYMA.07G071800 or GLYMA.03G010700

1793. RIBOFLAVINSYNREDUC-RXN (RIBOFLAVINSYNREDUC_RXN_c)
   H+ + NADPH + 5-amino-6-(5-phospho-D-ribosylamino)uracil => NADP+ + 5-amino-6-(5-phospho-D-ribitylamino)uracil  (cytosol)
   Genes: GLYMA.09G249800 or GLYMA.18G242600

1794. 5-amino-6-(5-phosphoribitylamino)uracil phosphatase (RIBOPHOSPHAT_RXN_c)
   H2O + 5-amino-6-(5-phospho-D-ribitylamino)uracil => phosphate + 5-amino-6-(D-ribitylamino)uracil  (cytosol)

1795. GTPPYPHOSKIN-RXN (GTPPYPHOSKIN_RXN_c)
   ATP + GTP => AMP + pppGpp  (cytosol)
   Genes: GLYMA.16G008400 or GLYMA.07G039600 or GLYMA.03G216400 or GLYMA.01G229200 or GLYMA.11G012000 or GLYMA.13G119600 or GLYMA.19G212900 or GLYMA.02G167200

1796. GUANOSINE-DIPHOSPHATASE-RXN (GUANOSINE_DIPHOSPHATASE_RXN_c)
   H2O + GDP => H+ + phosphate + GMP  (cytosol)

1797. GUANYLCYC-RXN (GUANYLCYC_RXN_c)
   GTP => diphosphate + cyclic-GMP  (cytosol)
   Genes: GLYMA.18G032000 or GLYMA.11G225300

1798. Glycerol_3P_biomass
   3 H+ + phosphate + 3 diphosphate + 3 AMP => sn-glycerol 3-phosphate + 3 ATP  (cytosol) Closed in the default model.

1799. H+ ATPase c (H_ATPase_c)
   H2O + ATP => phosphate + ADP + Pumped-PROTON_c  (cytosol)

1800. Ca_tx
   Pumped-PROTON_c => H+ + CA+2_c  (cytosol)

1801. GLC_tx
   Pumped-PROTON_c => H+ + beta;-D-glucose  (cytosol) Closed in the default model.

1802. K_tx
   Pumped-PROTON_c => H+ + K+_c  (cytosol)

1803. Mg_tx
   Pumped-PROTON_c => H+ + MG+2_c  (cytosol)

1804. NO3_tx
   2 Pumped-PROTON_c => 2 H+ + nitrate  (cytosol)

1805. NITRATE-REDUCTASE-NADH-RXN (NITRATE_REDUCTASE_NADH_RXN_c)
   H+ + NADH + nitrate => NAD + H2O + Nitrite  (cytosol)
   Genes: GLYMA.06G109200 or GLYMA.14G164900 or GLYMA.13G084000 or GLYMA.14G165000 or GLYMA.02G169500 or GLYMA.13G083800

1806. Pi_tx
   3 Pumped-PROTON_c => 3 H+ + phosphate  (cytosol)

1807. SO4_tx
   3 Pumped-PROTON_c => 3 H+ + sulfate  (cytosol)

1808. Sucrose_tx
   Pumped-PROTON_c => H+ + sucrose  (cytosol)

1809. H2PTERIDINEPYROPHOSPHOKIN-RXN (H2PTERIDINEPYROPHOSPHOKIN_RXN_m)
   ATP + AMINO-OH-HYDROXYMETHYL-DIHYDROPTERIDINE_m => H+ + AMP + (2-amino-4-hydroxy-7,8-dihydropteridin-6-yl)methyl diphosphate  (mitochondrion)
   Genes: GLYMA.02G120400 or GLYMA.01G062200

1810. H2PTEROATESYNTH-RXN (H2PTEROATESYNTH_RXN_m)
   (2-amino-4-hydroxy-7,8-dihydropteridin-6-yl)methyl diphosphate + P-AMINO-BENZOATE_m => 7,8-dihydropteroate + diphosphate  (mitochondrion)

1811. HISTIDINE-DECARBOXYLASE-RXN (HISTIDINE_DECARBOXYLASE_RXN_c)
   H+ + L-histidine => CO2 + histamine  (cytosol)
   Genes: GLYMA.03G071300 or GLYMA.20G166000 or GLYMA.20G165900 or GLYMA.10G226100 or GLYMA.08G076400 or GLYMA.18G290500 or GLYMA.10G226200 or GLYMA.10G227600 or GLYMA.15G050600 or GLYMA.08G181700

1812. HYDROXYBUTYRATE-DIMER-HYDROLASE-RXN (HYDROXYBUTYRATE_DIMER_HYDROLASE_RXN_c)
   H2O + (R)-3-((R)-3-hydroxybutanoyloxy)-butanoate => H+ + 2 (R)-3-hydroxybutanoate  (cytosol)
   Genes: GLYMA.06G267100

1813. HYDROXYPYRUVATE-REDUCTASE-RXN (HYDROXYPYRUVATE_REDUCTASE_RXN_NADP_p)
   NADPH + H+ + hydroxypyruvate => NADP + Glycerate  (plastid)
   Genes: GLYMA.07G081800 or GLYMA.04G110700 or GLYMA.07G082100 or GLYMA.03G020000 or GLYMA.03G019900 or GLYMA.07G082000 or GLYMA.10G281400 or GLYMA.08G205000 or GLYMA.20G107800 or GLYMA.07G081900 or GLYMA.07G019900 or GLYMA.18G237800 or GLYMA.09G255200

1814. GLY3KIN-RXN (GLY3KIN_RXN_p)
   ATP + Glycerate => H+ + ADP + 3-phospho-D-glycerate  (plastid)
   Genes: GLYMA.13G361400 or GLYMA.15G012500

1815. INDOLE-3-ACETALDEHYDE-OXIDASE-RXN (INDOLE_3_ACETALDEHYDE_OXIDASE_RXN_c)
   oxygen + H2O + indole acetaldehyde => H+ + hydrogen peroxide + indole-3-acetate  (cytosol)
   Genes: GLYMA.02G272200 or GLYMA.14G045100 or GLYMA.02G272400

1816. INORGPYROPHOSPHAT-RXN (INORGPYROPHOSPHAT_RXN_c)
   H2O + diphosphate => H+ + 2 phosphate  (cytosol)
   Genes: GLYMA.08G195100 or GLYMA.13G351700 or GLYMA.07G011900 or GLYMA.13G060200 or GLYMA.08G029600 or GLYMA.07G011700 or GLYMA.15G023100 or GLYMA.08G195000 or GLYMA.15G023000 or GLYMA.13G351600 or GLYMA.08G194900 or GLYMA.07G011800 or GLYMA.19G026600 or GLYMA.05G042100 or GLYMA.12G002600 or GLYMA.11G141400 or GLYMA.03G172700 or GLYMA.13G253600 or GLYMA.10G147500 or GLYMA.19G261100 or GLYMA.08G225500 or GLYMA.13G132400 or GLYMA.16G017200 or GLYMA.08G214300 or GLYMA.03G262000 or GLYMA.15G061300 or GLYMA.02G209900 or GLYMA.01G172400 or GLYMA.10G044700 or GLYMA.20G098300 or GLYMA.13G162800 or GLYMA.19G173600 or GLYMA.07G028500 or GLYMA.02G157000 or GLYMA.11G070800 or GLYMA.07G048300 or GLYMA.18G110900 or GLYMA.07G001500 or GLYMA.04G028800 or GLYMA.U010400 or GLYMA.18G135600 or GLYMA.17G108500

1817. INORGPYROPHOSPHAT-RXN (INORGPYROPHOSPHAT_RXN_p)
   H2O + diphosphate => H+ + 2 phosphate  (plastid)
   Genes: GLYMA.08G195100 or GLYMA.13G351700 or GLYMA.07G011900 or GLYMA.13G060200 or GLYMA.08G029600 or GLYMA.07G011700 or GLYMA.15G023100 or GLYMA.08G195000 or GLYMA.15G023000 or GLYMA.13G351600 or GLYMA.08G194900 or GLYMA.07G011800 or GLYMA.19G026600 or GLYMA.05G042100 or GLYMA.12G002600 or GLYMA.11G141400 or GLYMA.03G172700 or GLYMA.13G253600 or GLYMA.10G147500 or GLYMA.19G261100 or GLYMA.08G225500 or GLYMA.13G132400 or GLYMA.16G017200 or GLYMA.08G214300 or GLYMA.03G262000 or GLYMA.15G061300 or GLYMA.02G209900 or GLYMA.01G172400 or GLYMA.10G044700 or GLYMA.20G098300 or GLYMA.13G162800 or GLYMA.19G173600 or GLYMA.07G028500 or GLYMA.02G157000 or GLYMA.11G070800 or GLYMA.07G048300 or GLYMA.18G110900 or GLYMA.07G001500 or GLYMA.04G028800 or GLYMA.U010400 or GLYMA.18G135600 or GLYMA.17G108500

1818. INORGPYROPHOSPHAT-RXN (INORGPYROPHOSPHAT_RXN_x)
   H2O + diphosphate => H+ + 2 Phosphate  (peroxisome)
   Genes: GLYMA.08G195100 or GLYMA.13G351700 or GLYMA.07G011900 or GLYMA.13G060200 or GLYMA.08G029600 or GLYMA.07G011700 or GLYMA.15G023100 or GLYMA.08G195000 or GLYMA.15G023000 or GLYMA.13G351600 or GLYMA.08G194900 or GLYMA.07G011800 or GLYMA.19G026600 or GLYMA.05G042100 or GLYMA.12G002600 or GLYMA.11G141400 or GLYMA.03G172700 or GLYMA.13G253600 or GLYMA.10G147500 or GLYMA.19G261100 or GLYMA.08G225500 or GLYMA.13G132400 or GLYMA.16G017200 or GLYMA.08G214300 or GLYMA.03G262000 or GLYMA.15G061300 or GLYMA.02G209900 or GLYMA.01G172400 or GLYMA.10G044700 or GLYMA.20G098300 or GLYMA.13G162800 or GLYMA.19G173600 or GLYMA.07G028500 or GLYMA.02G157000 or GLYMA.11G070800 or GLYMA.07G048300 or GLYMA.18G110900 or GLYMA.07G001500 or GLYMA.04G028800 or GLYMA.U010400 or GLYMA.18G135600 or GLYMA.17G108500